NAD metabolism in Enterobacter cloacae subsp cloacae ATCC 13047
Subsystem of AGORA2 Enterobacter cloacae subsp cloacae ATCC 13047, a genome-scale metabolic model of Enterobacter cloacae subsp cloacae ATCC 13047, version 2.01. It holds 21 reactions and 25 genes.

1. L-aspartate oxidase, EC 1.4.3.16
   L-aspartate + H2O + O2 -> Hydrogen peroxide + Ammonium + Oxaloacetate  (cytosol)
   Genes: YP_003614395.1 or ECL_03912

2. L-aspartate oxidase, EC 1.4.3.16
   L-aspartate + NAD+ -> 2 H+ + Iminoaspartate + NADH  (cytosol)
   Genes: YP_003614736.1

3. quinolinate synthase, EC 4.1.99.-
   Dihydroxyacetone phosphate + Iminoaspartate -> 2 H2O + phosphate + quinolinate(2-)  (cytosol)
   Genes: 716541.4.3157.peg

4. Nicotinate-Nucleotide Diphosphorylase (Carboxylating), EC 2.4.2.19
   2 H+ + 5-Phospho-alpha-D-ribose 1-diphosphate + quinolinate(2-) -> CO2 + Nicotinate D-ribonucleotide + Diphosphate  (cytosol)
   Genes: 716541.4.1166.peg

5. Nicotinate-Nucleotide Adenylyltransferase, EC 2.7.7.1, 2.7.7.18
   ATP + H+ + Nicotinate D-ribonucleotide -> Deamino-NAD+ + Diphosphate  (cytosol)
   Genes: 716541.4.3227.peg

6. NAD synthase (nh3), EC 6.3.1.5, 6.3.5.1
   ATP + Deamino-NAD+ + Ammonium -> AMP + H+ + NAD+ + Diphosphate  (cytosol)
   Genes: 716541.4.2620.peg

7. NAD Synthase (Glutamine-Hydrolysing), EC 6.3.5.1
   ATP + Deamino-NAD+ + L-glutamine + H2O -> AMP + L-glutamate + H+ + NAD+ + Diphosphate  (cytosol)
   Genes: YP_003614377.1

8. Nicotinate-nucleotide dimethylbenzimidazole phosphoribosyltransferase, EC 2.4.2.21
   5,6-Dimethylbenzimidazole + Nicotinate D-ribonucleotide -> N1-(5-Phospho-alpha-D-ribosyl)-5,6-dimethylbenzimidazole + H+ + Nicotinate  (cytosol)

9. NAPRTase, EC 2.4.2.11
   H+ + Nicotinate + 5-Phospho-alpha-D-ribose 1-diphosphate -> Nicotinate D-ribonucleotide + Diphosphate  (cytosol)
   Genes: YP_003613212.1 or ECL_02722

10. Nicotinate D-Ribonucleotide Phosphohydrolase, EC 3.1.3.-, 3.1.3.5
   H2O + Nicotinate D-ribonucleotide -> Nicotinate D-ribonucleoside + phosphate  (cytosol)
   Genes: ECL_01250

11. nucleotide phosphatase, EC 2.4.2.1
   H+ + Nicotinate + alpha-D-Ribose 1-phosphate <-> Nicotinate D-ribonucleoside + phosphate  (cytosol)
   Genes: ECL_02117 or ECL_00796 or YP_003611309.1

12. L-aspartate oxidase, EC 1.4.3.16
   L-aspartate + Fumarate -> H+ + Iminoaspartate + Succinate  (cytosol)

13. L-aspartate oxidase, EC 1.4.3.16
   L-aspartate + O2 -> Hydrogen peroxide + H+ + Iminoaspartate  (cytosol)
   Genes: 716541.4.4070.peg

14. L-aspartate:nad[c]P+ oxidoreductase (deaminating), EC 1.4.1.21
   L-aspartate + NADP+ -> 2 H+ + Iminoaspartate + NADPH  (cytosol)
   Genes: YP_003614736.1

15. NAD Kinase, EC 2.7.1.23
   ATP + NAD+ -> ADP + H+ + NADP+  (cytosol)
   Genes: ECL_03948

16. NAD kinase (dTTP), EC 2.7.1.23
   dTTP + NAD+ -> dTDP + H+ + NADP+  (cytosol)
   Genes: ECL_03948

17. nicotinamide-nucleotide adenylyltransferase, EC 2.7.7.1, 2.7.7.18
   ATP + H+ + NMN -> NAD+ + Diphosphate  (cytosol)
   Genes: ECL_00801 or YP_003611314.1 or ECL_03057

18. NMN phosphatase, EC 3.1.3.2
   ADP + H+ + NMN -> ATP + N-Ribosylnicotinamide  (cytosol)
   Genes: ECL_00801 or ECL_00833

19. Purine-Nucleoside Phosphorylase, EC 2.4.2.-, 2.4.2.1
   phosphate + N-Ribosylnicotinamide <-> H+ + Nicotinamide + alpha-D-Ribose 1-phosphate  (cytosol)
   Genes: ECL_02117 or ECL_00796 or YP_003611309.1

20. nicotinamidase, EC 3.5.1.19
   H2O + Nicotinamide -> Nicotinate + Ammonium  (cytosol)
   Genes: ECL_02466

21. NAD(P) transhydrogenase (B-specific), EC 1.6.1.1
   NAD+ + NADPH <-> NADH + NADP+  (cytosol)
   Genes: (YP_003615497.1 or ECL_05026) or ECL_02264 or ECL_02263

Genes: YP_003614395.1, ECL_03912, YP_003614736.1, 716541.4.4070.peg, ECL_03948, 716541.4.2620.peg, YP_003614377.1, YP_003613212.1, ECL_02722, ECL_00801, YP_003611314.1, ECL_03057, ECL_00833, ECL_02466, 716541.4.3227.peg, 716541.4.1166.peg, ECL_02117, ECL_00796, YP_003611309.1, ECL_01250, 716541.4.3157.peg, YP_003615497.1, ECL_05026, ECL_02264, ECL_02263